bin12.mdl (vicru93/Community-scale-metabolic-modelling-in-AD): Valine, leucine and isoleucine biosynthesis
Organism: an organism or community that the file does not name
6 reactions and 6 genes.
The model file names no subsystems; reactions are grouped by the subsystem or pathway that their identifiers have in BiGG, VMH, KEGG or MetaCyc, so a group may be only a fragment of its pathway.

- 3-Isopropylmalate <=> H2O + 2-Isopropylmaleate in the cytosol. 3-Isopropylmalate hydro-lyase (EC 4.2.1.33), encoded by bin12.fa_assembly.RAST.CDS.2391 and bin12.fa_assembly.RAST.CDS.10 and bin12.fa_assembly.RAST.CDS.10_mRNA and bin12.fa_assembly.RAST.CDS.2391_mRNA.
- 2-Isopropylmalate <=> H2O + 2-Isopropylmaleate in the cytosol. 2-Isopropylmalate hydro-lyase (EC 4.2.1.33), encoded by bin12.fa_assembly.RAST.CDS.2391 and bin12.fa_assembly.RAST.CDS.10 and bin12.fa_assembly.RAST.CDS.10_mRNA and bin12.fa_assembly.RAST.CDS.2391_mRNA.
- NAD + 3-Isopropylmalate <=> NADH + H+ + 2-isopropyl-3-oxosuccinate in the cytosol. 3-Isopropylmalate:NAD+ oxidoreductase (EC 1.1.1.85), encoded by bin12.fa_assembly.RAST.CDS.12_mRNA and bin12.fa_assembly.RAST.CDS.12.
- H+ + 2-isopropyl-3-oxosuccinate => CO2 + 4MOP in the cytosol. 2-Oxo-4-methyl-3-carboxypentanoate decarboxylation, no gene assigned.
- NADH + CO2 + 2-Oxobutyrate <=> NAD + D-erythro-3-Methylmalate in the cytosol. (2R,3S)-3-methylmalate:NAD+ oxidoreductase (EC 1.1.1.85), encoded by bin12.fa_assembly.RAST.CDS.12_mRNA and bin12.fa_assembly.RAST.CDS.12.
- H2O + Acetyl-CoA + 3-Methyl-2-oxobutanoate => CoA + H+ + 2-Isopropylmalate in the cytosol. acetyl-CoA:3-methyl-2-oxobutanoate C-acetyltransferase (thioester-hydrolysing, carboxymethyl-forming) (EC 2.3.3.13, 4.1.3.12), no gene assigned.